A KEGG organism pathway
Organism: Sphingopyxis sp. QXT-31 (Prokaryotes > Bacteria > Alphaproteobacteria > Sphingopyxis)
The steps and any description are KEGG's general ones. This genome's genes are matched to them by orthology.

[Reactions]
  Delta7-Avenasterol => 5-Dehydroavenasterol. Delta7-Avenasterol + 2 Ferrocytochrome b5 + Oxygen + 2 H+ <=> 5-Dehydroavenasterol + 2 Ferricytochrome b5 + 2 H2O (R07486, EC 1.14.19.20). Catalysed by Delta7-sterol 5-desaturase: BWQ93_18325.
  Episterol => 5-Dehydroepisterol. Episterol + 2 Ferrocytochrome b5 + Oxygen + 2 H+ <=> 5-Dehydroepisterol + 2 Ferricytochrome b5 + 2 H2O (R07491, EC 1.14.19.20). Catalysed by Delta7-sterol 5-desaturase: BWQ93_18325.
  Lathosterol => 7-Dehydrocholesterol. Lathosterol + 2 Ferrocytochrome b5 + Oxygen + 2 H+ <=> 7-Dehydrocholesterol + 2 Ferricytochrome b5 + 2 H2O (R07215, EC 1.14.19.20). Catalysed by Delta7-sterol 5-desaturase: BWQ93_18325.
  Episterol => 5,7,24(28)-Ergostatrienol. Episterol + 2 Ferrocytochrome b5 + Oxygen + 2 H+ <=> 5,7,24(28)-Ergostatrienol + 2 Ferricytochrome b5 + 2 H2O (R07505). Catalysed by Delta7-sterol 5-desaturase: BWQ93_18325.
  Cholesterol ester => Cholesterol. Cholesterol ester + H2O <=> Cholesterol + Fatty acid (R01462, EC 3.1.1.13). Catalysed by TAG lipase / steryl ester hydrolase / phospholipase A2 / LPA acyltransferase: BWQ93_19030.

Name of this pathway: Steroid biosynthesis - Sphingopyxis sp. QXT-31
KEGG pathway sphq00100
Class: Metabolism > Lipid metabolism
